Path2Models BMID000000141628: Tyrosine metabolism
Organism: Corynebacterium diphtheriae (strain HC01)
7 reactions and 8 genes.
The model assigns no subsystems; reactions are grouped by the KEGG pathway of their KEGG reaction, so a group may be only a fragment of its pathway. Arrows are two-way because the pipeline did not curate directions.

- 2 H(+) + succinate(2-) + NADPH <-> 4-oxobutanoate + H2O + NADP(+) in the intracellular. Succinate-semialdehyde:NADP+ oxidoreductase (EC 1.2.1.16, 1.2.1.79), encoded by CDHC01_0746 or CDHC01_2216 or MetaCyc_GHQ6_769_MONOMER. KEGG R00714.
- 2 H(+) + NADH(2-) + succinate(2-) <-> 4-oxobutanoate + H2O + NAD(+) in the intracellular. Succinate-semialdehyde:NAD+ oxidoreductase (EC 1.2.1.16, 1.2.1.24), encoded by CDHC01_0746 or CDHC01_2216. KEGG R00713.
- 3,4-dihydroxyphenylethyleneglycol + NAD(+) <-> H(+) + NADH(2-) + 3,4-dihydroxymandelaldehyde in the intracellular. 3,4-dihydroxyphenylethyleneglycol:NAD+ oxidoreductase (EC 1.1.1.1), encoded by CDHC01_2008 or MetaCyc_GHQ6_2063_MONOMER. KEGG R04880.
- H(+) + NADH(2-) + (4-hydroxyphenyl)acetaldehyde <-> 2-(4-hydroxyphenyl)ethanol + NAD(+) in the intracellular. 4-Hydroxyphenylethanol:NAD+ oxidoreductase (EC 1.1.1.1, 1.1.1.90), encoded by MetaCyc_GHQ6_2063_MONOMER. KEGG R04304.
- 2-oxoglutarate + L-tyrosine zwitterion <-> 3-(4-hydroxyphenyl)pyruvate + L-glutamate in the intracellular. L-tyrosine:2-oxoglutarate aminotransferase (EC 2.6.1.1, 2.6.1.5, 2.6.1.57, 2.6.1.9), encoded by CDHC01_0178 or CDHC01_1503 or CDHC01_1617. KEGG R00734.
- H(+) + H2O + dioxygen + L-tyrosine zwitterion <-> H(+) + NH4(+) + 3-(4-hydroxyphenyl)pyruvate + hydrogen peroxide in the intracellular. L-Tyrosine:oxygen oxidoreductase (deaminating) (EC 1.4.3.2), encoded by CDHC01_0178 or CDHC01_1503 or CDHC01_1617. KEGG R00729.
- pyruvate + L-tyrosine zwitterion <-> 3-(4-hydroxyphenyl)pyruvate + L-alanine zwitterion in the intracellular. L-tyrosine:pyruvate aminotransferase (EC 2.6.1.58), encoded by CDHC01_0178 or CDHC01_1503 or CDHC01_1617. KEGG R09254.